# Cardiolipin Biosynthesis CL(13:0/18:0/19:0/a-25:0) (SMP0195482)

Organism: Homo sapiens
Category: Metabolite Pathway / Metabolic

## Description
Cardiolipin (CL) is an important component of the inner mitochondrial membrane where it constitutes about 20% of the total lipid composition. It is essential for the optimal function of numerous enzymes that are involved in mitochondrial energy metabolism (Wikipedia). Cardiolipin biosynthesis occurs mainly in the mitochondria, but there also exists an alternative synthesis route for CDP-diacylglycerol that takes place in the endoplasmic reticulum. This second route may supplement this pathway. All membrane-localized enzymes are coloured dark green in the image. First, dihydroxyacetone phosphate (or glycerone phosphate) from glycolysis is used by the cytosolic enzyme glycerol-3-phosphate dehydrogenase [NAD(+)] to synthesize sn-glycerol 3-phosphate. Second, the mitochondrial outer membrane enzyme glycerol-3-phosphate acyltransferase esterifies an acyl-group to the sn-1 position of sn-glycerol 3-phosphate to form 1-acyl-sn-glycerol 3-phosphate (lysophosphatidic acid or LPA). Third, the enzyme 1-acyl-sn-glycerol-3-phosphate acyltransferase converts LPA into phosphatidic acid (PA or 1,2-diacyl-sn-glycerol 3-phosphate) by esterifying an acyl-group to the sn-2 position of the glycerol backbone. PA is then transferred to the inner mitochondrial membrane to continue cardiolipin synthesis. Fourth, magnesium-dependent phosphatidate cytidylyltransferase catalyzes the conversion of PA into CDP-diacylglycerol. Fifth, CDP-diacylglycerol--glycerol-3-phosphate 3-phosphatidyltransferase synthesizes phosphatidylglycerophosphate (PGP). Sixth, phosphatidylglycerophosphatase and protein-tyrosine phosphatase dephosphorylates PGP to form phosphatidylglycerol (PG). Last, cardiolipin synthase catalyzes the synthesis of cardiolipin by transferring a phosphatidyl group from a second CDP-diacylglycerol to PG. It requires a divalent metal cation cofactor.

## References
PMID 16678169, PMID 21173190, PMID 22409430, PMID 18238778, PMID 16460752, PMID 24549054, PMID 7772607, PMID 14702039, PMID 17974005